One subsystem of EMBL GEMs Weissella koreensis KACC 15510, a genome-scale metabolic model of Weissella koreensis KACC 15510: 6 reactions and 4 genes.
The model file names no subsystems; reactions are grouped by the subsystem or pathway that their identifiers have in BiGG, VMH, KEGG or MetaCyc, so a group may be only a fragment of its pathway.

- 2 ATP + L-Glutamine + H2O + Bicarbonate -> 2 ADP + Carbamoyl phosphate + L-Glutamate + 2 H+ + Phosphate in the cytosol. Carbamoyl-phosphate synthase (glutamine-hydrolysing) (EC 6.3.5.5), encoded by WKK_RS06345 and WKK_RS06350.
- Carbamoyl phosphate + Ornithine <-> L-Citrulline + H+ + Phosphate in the cytosol. Ornithine carbamoyltransferase (EC 2.1.3.3), encoded by argF.
- 2-Oxoglutarate + Ornithine -> L-Glutamate + L-Glutamate 5-semialdehyde in the cytosol. Ornithine transaminase (EC 2.6.1.13), no gene assigned.
- L-Glutamate 5-semialdehyde -> 1-Pyrroline-5-carboxylate + H+ + H2O in the cytosol. L-glutamate 5-semialdehyde dehydratase (spontaneous), spontaneous (no gene).
- 1-Pyrroline-5-carboxylate + 2 H+ + Nicotinamide adenine dinucleotide phosphate - reduced -> Nicotinamide adenine dinucleotide phosphate + L-Proline in the cytosol. Pyrroline-5-carboxylate reductase (EC 1.5.1.2), encoded by WKK_RS02235.
- 1-Pyrroline-5-carboxylate + 2 H+ + Nicotinamide adenine dinucleotide - reduced -> Nicotinamide adenine dinucleotide + L-Proline in the cytosol. Pyrroline-5-carboxylate reductase(nadh) (EC 1.5.99.8), encoded by WKK_RS02235.

Subsystem: Arginine and proline metabolism